# Biosynthesis of cofactors - Yersinia hibernica LC20 (part 2 of 2)
KEGG pathway yel01240
Organism: Yersinia hibernica LC20 (Prokaryotes > Bacteria > Enterobacteria > Yersinia)
Derived from the reference map by orthology, which does not show that the pathway is active here.
Only part of this genome's gene assignments is listed here.

Pantothenate biosynthesis, valine/L-aspartate => pantothenate (module M00119, complete in this genome):
2) 3-Methyl-2-oxobutanoic acid => 2-Dehydropantoate. 5,10-Methylenetetrahydrofolate + 3-Methyl-2-oxobutanoic acid + H2O <=> Tetrahydrofolate + 2-Dehydropantoate (R01226, EC 2.1.2.11). Catalysed by 3-methyl-2-oxobutanoate hydroxymethyltransferase: panB (LC20_04441).
3) 2-Dehydropantoate => (R)-Pantoate. (R)-Pantoate + NADP+ <=> 2-Dehydropantoate + NADPH + H+ (R02472, EC 1.1.1.169). Catalysed by 2-dehydropantoate 2-reductase: LC20_01371.
4) New starting compound: L-Aspartate => beta-Alanine. L-Aspartate <=> beta-Alanine + CO2 (R00489, EC 4.1.1.11). Catalysed by aspartate 1-decarboxylase: panD (LC20_04443).
5) (R)-Pantoate + beta-Alanine => Pantothenate. ATP + (R)-Pantoate + beta-Alanine <=> AMP + Diphosphate + Pantothenate (R02473, EC 6.3.2.1). Catalysed by pantoate--beta-alanine ligase: LC20_04442.

Coenzyme A biosynthesis, pantothenate => CoA (module M00120, complete in this genome):
1) Pantothenate => D-4'-Phosphopantothenate. ATP + Pantothenate <=> ADP + D-4'-Phosphopantothenate (R03018, EC 2.7.1.33). Catalysed by type I pantothenate kinase: LC20_04955.
2) D-4'-Phosphopantothenate => (R)-4'-Phosphopantothenoyl-L-cysteine. CTP + D-4'-Phosphopantothenate + L-Cysteine <=> CMP + Diphosphate + (R)-4'-Phosphopantothenoyl-L-cysteine (R04231, EC 6.3.2.5). Catalysed by phosphopantothenoylcysteine decarboxylase / phosphopantothenate---cysteine ligase: coaBC (LC20_05194).
3) (R)-4'-Phosphopantothenoyl-L-cysteine => Pantetheine 4'-phosphate. (R)-4'-Phosphopantothenoyl-L-cysteine <=> Pantetheine 4'-phosphate + CO2 (R03269, EC 4.1.1.36). Catalysed by phosphopantothenoylcysteine decarboxylase / phosphopantothenate---cysteine ligase: coaBC.
4) Pantetheine 4'-phosphate => Dephospho-CoA. ATP + Pantetheine 4'-phosphate <=> Diphosphate + Dephospho-CoA (R03035, EC 2.7.7.3). Catalysed by pantetheine-phosphate adenylyltransferase: LC20_05189.
5) Dephospho-CoA => CoA. ATP + Dephospho-CoA <=> ADP + CoA (R00130, EC 2.7.1.24). Catalysed by dephospho-CoA kinase: LC20_04489.

Biotin biosynthesis, pimeloyl-ACP/CoA => biotin (module M00123, complete in this genome):
1) Pimeloyl-[acyl-carrier protein] => 8-Amino-7-oxononanoate. Pimeloyl-[acyl-carrier protein] + L-Alanine <=> 8-Amino-7-oxononanoate + Acyl-carrier protein + CO2 (R10124, EC 2.3.1.47). Catalysed by 8-amino-7-oxononanoate synthase: bioF (LC20_01785).
2) New starting compound: Pimeloyl-CoA => 8-Amino-7-oxononanoate. Pimeloyl-CoA + L-Alanine <=> 8-Amino-7-oxononanoate + CoA + CO2 (R03210, EC 2.3.1.47). Catalysed by 8-amino-7-oxononanoate synthase: bioF.
3) 8-Amino-7-oxononanoate => 7,8-Diaminononanoate. S-Adenosyl-L-methionine + 8-Amino-7-oxononanoate <=> S-Adenosyl-4-methylthio-2-oxobutanoate + 7,8-Diaminononanoate (R03231, EC 2.6.1.62). Catalysed by adenosylmethionine---8-amino-7-oxononanoate aminotransferase: LC20_07255.
4) 7,8-Diaminononanoate => Dethiobiotin. ATP + 7,8-Diaminononanoate + CO2 <=> ADP + Orthophosphate + Dethiobiotin (R03182, EC 6.3.3.3). Catalysed by dethiobiotin synthetase: LC20_01787, LC20_02714.
5) Dethiobiotin => Biotin. Dethiobiotin + Sulfur donor + 2 S-Adenosyl-L-methionine + 2 e- + 2 H+ <=> Biotin + 2 L-Methionine + 2 5'-Deoxyadenosine (R01078, EC 2.8.1.6). Catalysed by biotin synthase: LC20_01784.

Molybdenum cofactor biosynthesis, GTP => molybdenum cofactor (module M00880, complete in this genome):
1) GTP => (8S)-3',8-Cyclo-7,8-dihydroguanosine 5'-triphosphate. GTP + S-Adenosyl-L-methionine + Reduced acceptor <=> (8S)-3',8-Cyclo-7,8-dihydroguanosine 5'-triphosphate + 5'-Deoxyadenosine + L-Methionine + Acceptor (R09394, EC 4.1.99.22). Catalysed by GTP 3',8-cyclase: LC20_01793.
2) (8S)-3',8-Cyclo-7,8-dihydroguanosine 5'-triphosphate => Precursor Z. (8S)-3',8-Cyclo-7,8-dihydroguanosine 5'-triphosphate + H2O <=> Precursor Z + Diphosphate (R11372, EC 4.6.1.17). Catalysed by cyclic pyranopterin monophosphate synthase: moaC (LC20_01794).
3) Precursor Z => Molybdopterin. Precursor Z + 2 Thiocarboxy-[sulfur-carrier protein] <=> Molybdopterin + 2 Sulfur-carrier protein (R09395, EC 2.8.1.12). Catalysed by molybdopterin synthase catalytic subunit: LC20_01796.
4) Molybdopterin => Adenylated molybdopterin. ATP + Molybdopterin <=> Diphosphate + Adenylated molybdopterin (R09726, EC 2.7.7.75). Catalysed by molybdopterin adenylyltransferase: LC20_04574.
5) Adenylated molybdopterin => Molybdoenzyme molybdenum cofactor. Adenylated molybdopterin + Molybdate <=> Molybdoenzyme molybdenum cofactor + AMP + H2O (R09735, EC 2.10.1.1). Catalysed by molybdopterin molybdotransferase: LC20_01906.

Adenine ribonucleotide biosynthesis, IMP => ADP,ATP (module M00049, complete in this genome):
1) IMP => N6-(1,2-Dicarboxyethyl)-AMP. GTP + IMP + L-Aspartate <=> GDP + Orthophosphate + N6-(1,2-Dicarboxyethyl)-AMP (R01135, EC 6.3.4.4). Catalysed by adenylosuccinate synthase: LC20_04795.
2) N6-(1,2-Dicarboxyethyl)-AMP => AMP. N6-(1,2-Dicarboxyethyl)-AMP <=> Fumarate + AMP (R01083, EC 4.3.2.2). Catalysed by adenylosuccinate lyase: LC20_03311.
3) AMP => ADP. ATP + AMP <=> 2 ADP (R00127, EC 2.7.4.3). Catalysed by adenylate kinase: LC20_01452.
4) ADP => ATP. ATP + NDP <=> ADP + Nucleoside triphosphate (R00331, EC 2.7.4.6). Catalysed by nucleoside-diphosphate kinase: LC20_04093.

C1-unit interconversion, prokaryotes (module M00140, complete in this genome):
1) Tetrahydrofolate => 5,10-Methylenetetrahydrofolate. 5,10-Methylenetetrahydrofolate + Glycine + H2O <=> Tetrahydrofolate + L-Serine (R00945, EC 2.1.2.1). Catalysed by glycine hydroxymethyltransferase: LC20_04120.
2) 5,10-Methylenetetrahydrofolate <=> 5,10-Methenyltetrahydrofolate. 5,10-Methylenetetrahydrofolate + NADP+ <=> 5,10-Methenyltetrahydrofolate + NADPH (R01220, EC 1.5.1.5). Catalysed by methylenetetrahydrofolate dehydrogenase (NADP+) / methenyltetrahydrofolate cyclohydrolase: LC20_01493.
3) 5,10-Methenyltetrahydrofolate <=> 10-Formyltetrahydrofolate. 5,10-Methenyltetrahydrofolate + H2O <=> 10-Formyltetrahydrofolate + H+ (R01655, EC 3.5.4.9). Catalysed by methylenetetrahydrofolate dehydrogenase (NADP+) / methenyltetrahydrofolate cyclohydrolase: LC20_01493.
4) 10-Formyltetrahydrofolate => Tetrahydrofolate. Tetrahydrofolate + Formate + ATP <=> ADP + Orthophosphate + 10-Formyltetrahydrofolate (R00943, EC 6.3.4.3). Catalysed by formate--tetrahydrofolate ligase: LC20_02667.

Lipoic acid biosynthesis, plants and bacteria, octanoyl-ACP => dihydrolipoyl-E2/H (module M00881, complete in this genome):
1) Octanoyl-[acp] => [Lipoyl-carrier protein E2]-N6-octanoyl-L-lysine. Octanoyl-[acp] + Lipoyl-carrier protein E2 <=> [Lipoyl-carrier protein E2]-N6-octanoyl-L-lysine + Acyl-carrier protein (R12427, EC 2.3.1.181). Catalysed by lipoyl(octanoyl) transferase: LC20_01601.
2) [Lipoyl-carrier protein E2]-N6-octanoyl-L-lysine => Enzyme N6-(dihydrolipoyl)lysine. [Lipoyl-carrier protein E2]-N6-octanoyl-L-lysine + [Fe-S] cluster scaffold protein carrying a [4Fe-4S]2+ cluster + 2 S-Adenosyl-L-methionine + 2 Reduced [2Fe-2S] ferredoxin + 8 H+ <=> Enzyme N6-(dihydrolipoyl)lysine + [Fe-S] cluster scaffold protein + 2 Hydrogen sulfide + 4 Fe2+ + 2 L-Methionine + 2 5'-Deoxyadenosine + 2 Oxidized [2Fe-2S] ferredoxin (R12423, EC 2.8.1.8). Catalysed by lipoyl synthase: lipA (LC20_01600).
3) From the substrate of step 1: Octanoyl-[acp] => [Glycine cleavage system H]-N6-octanoyl-L-lysine. Octanoyl-[acp] + Glycine cleavage system H <=> [Glycine cleavage system H]-N6-octanoyl-L-lysine + Acyl-carrier protein (R12428, EC 2.3.1.181). Catalysed by lipoyl(octanoyl) transferase: LC20_01601.
4) [Glycine cleavage system H]-N6-octanoyl-L-lysine => Dihydrolipoylprotein. [Glycine cleavage system H]-N6-octanoyl-L-lysine + [Fe-S] cluster scaffold protein carrying a [4Fe-4S]2+ cluster + 2 S-Adenosyl-L-methionine + 2 Reduced [2Fe-2S] ferredoxin + 8 H+ <=> Dihydrolipoylprotein + [Fe-S] cluster scaffold protein + 2 Hydrogen sulfide + 4 Fe2+ + 2 L-Methionine + 2 5'-Deoxyadenosine + 2 Oxidized [2Fe-2S] ferredoxin (R12424, EC 2.8.1.8). Catalysed by lipoyl synthase: lipA.

Glutathione biosynthesis, glutamate => glutathione (module M00118, complete in this genome):
1) L-Glutamate => gamma-L-Glutamyl-L-cysteine. ATP + L-Glutamate + L-Cysteine <=> ADP + Orthophosphate + gamma-L-Glutamyl-L-cysteine (R00894, EC 6.3.2.2). Catalysed by glutamate---cysteine ligase: gshA (LC20_04275).
2) gamma-L-Glutamyl-L-cysteine => Glutathione. ATP + gamma-L-Glutamyl-L-cysteine + Glycine <=> ADP + Orthophosphate + Glutathione (R00497, EC 6.3.2.3). Catalysed by glutathione synthase: LC20_01010.

Cobalamin biosynthesis, anaerobic, uroporphyrinogen III => sirohydrochlorin => cobyrinate a,c-diamide (module M00924, partly present):
1) Uroporphyrinogen III => Precorrin 2. Reaction R03194 (cobA, LC20_05057), as in step 6 of module M00846.
2) Precorrin 2 => Sirohydrochlorin. Reaction R03947 (cobA), as in step 7 of module M00846.
3) Sirohydrochlorin => Cobalt-sirohydrochlorin. Sirohydrochlorin + Cobalt ion <=> Cobalt-sirohydrochlorin + 2 H+ (R05807, EC 4.99.1.3). Catalysed by sirohydrochlorin cobaltochelatase: LC20_02043.
4) Cobalt-sirohydrochlorin => Cobalt-factor III. Cobalt-sirohydrochlorin + S-Adenosyl-L-methionine <=> Cobalt-factor III + S-Adenosyl-L-homocysteine (R05808, EC 2.1.1.151). Catalysed by precorrin-2/cobalt-factor-2 C20-methyltransferase: LC20_02044.
5) Cobalt-factor III => Cobalt-precorrin 4. S-Adenosyl-L-methionine + Cobalt-factor III + Reduced acceptor <=> S-Adenosyl-L-homocysteine + Cobalt-precorrin 4 + Acceptor (R11580, EC 2.1.1.272). Catalysed by precorrin-3B C17-methyltransferase / cobalt-factor III methyltransferase: cobJ (LC20_02041).
6) Cobalt-precorrin 4 => Cobalt-precorrin 5A. Cobalt-precorrin 4 + S-Adenosyl-L-methionine <=> Cobalt-precorrin 5A + S-Adenosyl-L-homocysteine (R05810, EC 2.1.1.271). Catalysed by precorrin-4/cobalt-precorrin-4 C11-methyltransferase: cbiF (LC20_02039).
7) Cobalt-precorrin 5A => Cobalt-precorrin 5B. Cobalt-precorrin 5A + H2O <=> Cobalt-precorrin 5B + Acetaldehyde (R07772, EC 3.7.1.12). Catalysed by cobalt-precorrin 5A hydrolase: LC20_02040.
8) Cobalt-precorrin 5B => Cobalt-precorrin 6. Cobalt-precorrin 5B + S-Adenosyl-L-methionine <=> Cobalt-precorrin 6 + S-Adenosyl-L-homocysteine (R07773, EC 2.1.1.195). Catalysed by cobalt-precorrin-5B (C1)-methyltransferase: cbiD (LC20_02036).
9) Cobalt-precorrin 6 => Cobalt-dihydro-precorrin 6. Cobalt-precorrin 6 + NADH + H+ <=> Cobalt-dihydro-precorrin 6 + NAD+ (R05812, EC 1.3.1.106). Catalysed by precorrin-6A/cobalt-precorrin-6A reductase: LC20_02042.
10) Cobalt-dihydro-precorrin 6 => Cobalt-precorrin 7. Cobalt-dihydro-precorrin 6 + S-Adenosyl-L-methionine <=> Cobalt-precorrin 7 + S-Adenosyl-L-homocysteine + CO2 (R07774, EC 2.1.1.196). Catalysed by cobalt-precorrin-6B (C15)-methyltransferase: LC20_02038.
11) Cobalt-precorrin 7 => Cobalt-precorrin 8. Cobalt-precorrin 7 + S-Adenosyl-L-methionine <=> Cobalt-precorrin 8 + S-Adenosyl-L-homocysteine (R07775, EC 2.1.1.289). Catalysed by cobalt-precorrin-7 (C5)-methyltransferase: LC20_02037.
12) Cobalt-precorrin 8 <=> Cobyrinate (R05814, EC 5.4.99.60). Catalysed by precorrin-8X/cobalt-precorrin-8 methylmutase: LC20_02035.
13) Cobyrinate => Cob(II)yrinate a,c diamide. Reaction R05815.

Pimeloyl-ACP biosynthesis, BioC-BioH pathway, malonyl-ACP => pimeloyl-ACP (module M00572, partly present):
1) Malonyl-[acyl-carrier protein] => Malonyl-[acp] methyl ester. S-Adenosyl-L-methionine + Malonyl-[acyl-carrier protein] <=> S-Adenosyl-L-homocysteine + Malonyl-[acp] methyl ester (R09543, EC 2.1.1.197). Catalysed by malonyl-CoA O-methyltransferase: bioC (LC20_01786).
2) Malonyl-[acp] methyl ester => 3-Ketoglutaryl-[acp] methyl ester. Malonyl-[acp] methyl ester + Malonyl-[acyl-carrier protein] <=> 3-Ketoglutaryl-[acp] methyl ester + CO2 + Acyl-carrier protein (R10115, EC 2.3.1.179, 2.3.1.41). Catalysed by 3-oxoacyl-[acyl-carrier-protein] synthase I: LC20_03763; 3-oxoacyl-[acyl-carrier-protein] synthase II: LC20_03344, fabF (LC20_03414), LC20_04365.
3) 3-Ketoglutaryl-[acp] methyl ester => 3-Hydroxyglutaryl-[acp] methyl ester. 3-Ketoglutaryl-[acp] methyl ester + NADPH + H+ <=> 3-Hydroxyglutaryl-[acp] methyl ester + NADP+ (R10116, EC 1.1.1.100). Catalysed by 3-oxoacyl-[acyl-carrier protein] reductase: LC20_02779, LC20_03346, LC20_04362.
4) 3-Hydroxyglutaryl-[acp] methyl ester => Enoylglutaryl-[acp] methyl ester. 3-Hydroxyglutaryl-[acp] methyl ester <=> Enoylglutaryl-[acp] methyl ester + H2O (R10117, EC 4.2.1.59). Catalysed by 3-hydroxyacyl-[acyl-carrier-protein] dehydratase: fabZ (LC20_01206).
5) Enoylglutaryl-[acp] methyl ester => Glutaryl-[acp] methyl ester. Reaction R10118.
6) Glutaryl-[acp] methyl ester => 3-Ketopimeloyl-[acp] methyl ester. Glutaryl-[acp] methyl ester + Malonyl-[acyl-carrier protein] <=> 3-Ketopimeloyl-[acp] methyl ester + CO2 + Acyl-carrier protein (R10119, EC 2.3.1.179, 2.3.1.41). Catalysed by 3-oxoacyl-[acyl-carrier-protein] synthase I: LC20_03763; 3-oxoacyl-[acyl-carrier-protein] synthase II: LC20_03344, fabF, LC20_04365.
7) 3-Ketopimeloyl-[acp] methyl ester => 3-Hydroxypimeloyl-[acp] methyl ester. 3-Ketopimeloyl-[acp] methyl ester + NADPH + H+ <=> 3-Hydroxypimeloyl-[acp] methyl ester + NADP+ (R10120, EC 1.1.1.100). Catalysed by 3-oxoacyl-[acyl-carrier protein] reductase: LC20_02779, LC20_03346, LC20_04362.
8) 3-Hydroxypimeloyl-[acp] methyl ester => Enoylpimeloyl-[acp] methyl ester. 3-Hydroxypimeloyl-[acp] methyl ester <=> Enoylpimeloyl-[acp] methyl ester + H2O (R10121, EC 4.2.1.59). Catalysed by 3-hydroxyacyl-[acyl-carrier-protein] dehydratase: fabZ.
9) Enoylpimeloyl-[acp] methyl ester => Pimeloyl-[acyl-carrier protein] methyl ester. Reaction R10122.
10) Pimeloyl-[acyl-carrier protein] methyl ester => Pimeloyl-[acyl-carrier protein]. Pimeloyl-[acyl-carrier protein] methyl ester + H2O <=> Pimeloyl-[acyl-carrier protein] + Methanol (R09725, EC 3.1.1.85). Catalysed by pimeloyl-[acyl-carrier protein] methyl ester esterase: bioH (LC20_00253).

Pyridoxal phosphate biosynthesis, erythrose-4P => pyridoxal-P (module M00124, partly present):
1) D-Erythrose 4-phosphate <=> 4-Phospho-D-erythronate. D-Erythrose 4-phosphate + NAD+ + H2O <=> 4-Phospho-D-erythronate + NADH + H+ (R01825, EC 1.2.1.72). Catalysed by D-erythrose 4-phosphate dehydrogenase: LC20_00995.
2) 4-Phospho-D-erythronate <=> 2-Oxo-3-hydroxy-4-phosphobutanoate. 4-Phospho-D-erythronate + NAD+ <=> 2-Oxo-3-hydroxy-4-phosphobutanoate + NADH + H+ (R04210, EC 1.1.1.290). Catalysed by erythronate-4-phosphate dehydrogenase: LC20_03733.
3) 2-Oxo-3-hydroxy-4-phosphobutanoate <=> O-Phospho-4-hydroxy-L-threonine. Reaction R05085.
4) O-Phospho-4-hydroxy-L-threonine => 2-Amino-3-oxo-4-phosphonooxybutyrate. O-Phospho-4-hydroxy-L-threonine + NAD+ <=> 2-Amino-3-oxo-4-phosphonooxybutyrate + NADH + H+ (R05681, EC 1.1.1.262). Catalysed by 4-hydroxythreonine-4-phosphate dehydrogenase: pdxA (LC20_04548).
5) 2-Amino-3-oxo-4-phosphonooxybutyrate => 3-Amino-2-oxopropyl phosphate. 2-Amino-3-oxo-4-phosphonooxybutyrate <=> 3-Amino-2-oxopropyl phosphate + CO2 (R07406, EC 1.1.1.262). Catalysed by 4-hydroxythreonine-4-phosphate dehydrogenase: pdxA.
6) 3-Amino-2-oxopropyl phosphate => Pyridoxine phosphate. 3-Amino-2-oxopropyl phosphate + 1-Deoxy-D-xylulose 5-phosphate <=> Pyridoxine phosphate + Orthophosphate + 2 H2O (R05838, EC 2.6.99.2). Catalysed by pyridoxine 5-phosphate synthase: LC20_08495.
7) Pyridoxine phosphate => Pyridoxal phosphate. Pyridoxine phosphate + Oxygen <=> Hydrogen peroxide + Pyridoxal phosphate (R00278, EC 1.4.3.5). Catalysed by pyridoxamine 5'-phosphate oxidase: pdxH (LC20_02892).

Cobalamin biosynthesis, aerobic, uroporphyrinogen III => precorrin 2 => cobyrinate a,c-diamide (module M00925, partly present):
1) Uroporphyrinogen III => Precorrin 2. Reaction R03194 (cobA, LC20_05057), as in step 6 of module M00846.
2) Precorrin 2 => Precorrin 3A. S-Adenosyl-L-methionine + Precorrin 2 <=> S-Adenosyl-L-homocysteine + Precorrin 3A + H+ (R03948, EC 2.1.1.130). Catalysed by precorrin-2/cobalt-factor-2 C20-methyltransferase: LC20_02044.
3) Precorrin 3A => Precorrin 3B. Reaction R05217.
4) Precorrin 3B => Precorrin 4. S-Adenosyl-L-methionine + Precorrin 3B <=> S-Adenosyl-L-homocysteine + Precorrin 4 (R05180, EC 2.1.1.131). Catalysed by precorrin-3B C17-methyltransferase / cobalt-factor III methyltransferase: cobJ.
5) Precorrin 4 => Precorrin 5. S-Adenosyl-L-methionine + Precorrin 4 <=> S-Adenosyl-L-homocysteine + Precorrin 5 (R05181, EC 2.1.1.133). Catalysed by precorrin-4/cobalt-precorrin-4 C11-methyltransferase: cbiF.
6) Precorrin 5 => Precorrin 6X. Reaction R05219.
7) Precorrin 6X => Precorrin 6Y. Precorrin 6Y + NADP+ <=> Precorrin 6X + NADPH + H+ (R05150, EC 1.3.1.54). Catalysed by precorrin-6A/cobalt-precorrin-6A reductase: LC20_02042.
8) Precorrin 6Y => Precorrin 8X. Reaction R05149.
9) Precorrin 8X <=> Hydrogenobyrinate (R05177, EC 5.4.99.61). Catalysed by precorrin-8X/cobalt-precorrin-8 methylmutase: LC20_02035.
10) Hydrogenobyrinate => Hydrogenobyrinate a,c diamide. Reaction R05224.
11) Hydrogenobyrinate a,c diamide => Cob(II)yrinate a,c diamide. Reaction R05227.

Further reactions:
* Coproporphyrin III => Fe-coproporphyrin III. Fe-coproporphyrin III + 2 H+ <=> Coproporphyrin III + Fe2+ (R11329, EC 4.99.1.9). Catalysed by protoporphyrin/coproporphyrin ferrochelatase: LC20_01453.
* D-Fructose 6-phosphate => D-Mannose 6-phosphate. D-Mannose 6-phosphate <=> D-Fructose 6-phosphate (R00772, EC 5.3.1.8). Catalysed by mannose-6-phosphate isomerase: LC20_02691.
* D-Glucose 1-phosphate => UDP-glucose. UTP + D-Glucose 1-phosphate <=> Diphosphate + UDP-glucose (R00289, EC 2.7.7.9). Catalysed by UTP--glucose-1-phosphate uridylyltransferase: galU (LC20_01985), galU (LC20_01986).
* UDP-glucose => UDP-glucuronate. UDP-glucose + H2O + 2 NAD+ <=> UDP-glucuronate + 2 NADH + 2 H+ (R00286, EC 1.1.1.22). Catalysed by UDPglucose 6-dehydrogenase: LC20_02538.
* Thiamin monophosphate => Thiamine. Thiamin monophosphate + H2O <=> Thiamine + Orthophosphate (R02135, EC 3.1.3.1). Catalysed by alkaline phosphatase: LC20_02778.
* 8-Amino-7-(carboxyamino)nonanoate => Dethiobiotin. 8-Amino-7-(carboxyamino)nonanoate + ATP <=> Dethiobiotin + ADP + Orthophosphate (R12934, EC 6.3.3.3). Catalysed by dethiobiotin synthetase: LC20_01787, LC20_02714.
* Chorismate => 4-Amino-4-deoxychorismate. Chorismate + L-Glutamine <=> 4-Amino-4-deoxychorismate + L-Glutamate (R01716, EC 2.6.1.85). Catalysed by para-aminobenzoate synthetase component II: LC20_00299; para-aminobenzoate synthetase component I: pabB (LC20_03147).
* 4-Amino-4-deoxychorismate => 4-Aminobenzoate. 4-Amino-4-deoxychorismate <=> 4-Aminobenzoate + Pyruvate (R05553, EC 4.1.3.38). Catalysed by 4-amino-4-deoxychorismate lyase: LC20_03343.
* Phylloquinone => Phylloquinol. Phylloquinone + NADH + H+ <=> Phylloquinol + NAD+ (R03816, EC 1.6.5.2). Catalysed by NAD(P)H dehydrogenase (quinone): LC20_02215; NAD(P)H dehydrogenase (quinone): LC20_03203.
* Heme => Heme O. Heme + H2O + trans,trans-Farnesyl diphosphate <=> Heme O + Diphosphate (R07411, EC 2.5.1.141). Catalysed by heme o synthase: LC20_01375.
* GTP => 7,8-Dihydroneopterin 3'-triphosphate. GTP + H2O <=> 7,8-Dihydroneopterin 3'-triphosphate + Formate (R00424, EC 3.5.4.16). Catalysed by GTP cyclohydrolase IA: LC20_01920.
* 7,8-Dihydroneopterin 3'-triphosphate => 6-Pyruvoyltetrahydropterin. 7,8-Dihydroneopterin 3'-triphosphate <=> 6-Pyruvoyltetrahydropterin + Triphosphate (R04286, EC 4.2.3.12). Catalysed by 6-pyruvoyltetrahydropterin/6-carboxytetrahydropterin synthase: queD (LC20_04409).
* 4-Methyl-5-(2-phosphooxyethyl)thiazole + 4-Amino-5-hydroxymethyl-2-methylpyrimidine diphosphate => Thiamin monophosphate. 4-Amino-5-hydroxymethyl-2-methylpyrimidine diphosphate + 4-Methyl-5-(2-phosphooxyethyl)thiazole <=> Diphosphate + Thiamin monophosphate (R03223, EC 2.5.1.3). Catalysed by thiamine-phosphate pyrophosphorylase: LC20_04936.
* Menaquinone => Menaquinol. Menaquinone + H+ + NADH <=> Menaquinol + NAD+ (R02964, EC 1.6.5.2). Catalysed by NAD(P)H dehydrogenase (quinone): LC20_02215; NAD(P)H dehydrogenase (quinone): LC20_03203.
* NAD+ => NADP+. ATP + NAD+ <=> ADP + NADP+ (R00104, EC 2.7.1.23). Catalysed by NAD+ kinase: LC20_04172.
* Dihydrofolate <=> Folate. Dihydrofolate + NAD+ <=> Folate + NADH + H+ (R02235, EC 1.5.1.3). Catalysed by dihydrofolate reductase: LC20_04552.
* Folate => Tetrahydrofolate. Tetrahydrofolate + 2 NAD+ <=> Folate + 2 NADH + 2 H+ (R00937, EC 1.5.1.3). Catalysed by dihydrofolate reductase: LC20_04552.
* Tetrahydrofolate <=> THF-L-glutamate. ATP + Tetrahydrofolate + L-Glutamate <=> ADP + Orthophosphate + THF-L-glutamate (R00942, EC 6.3.2.17). Catalysed by dihydrofolate synthase / folylpolyglutamate synthase: LC20_03728.
* Folate => Tetrahydrofolate. Tetrahydrofolate + 2 NADP+ <=> Folate + 2 NADPH + 2 H+ (R00940, EC 1.5.1.3). Catalysed by dihydrofolate reductase: LC20_04552.
* Dihydrofolate <=> Folate. Dihydrofolate + NADP+ <=> Folate + NADPH + H+ (R02236, EC 1.5.1.3). Catalysed by dihydrofolate reductase: LC20_04552.
* 4-Amino-5-hydroxymethyl-2-methylpyrimidine => 4-Amino-2-methyl-5-(phosphooxymethyl)pyrimidine. ATP + 4-Amino-5-hydroxymethyl-2-methylpyrimidine <=> ADP + 4-Amino-2-methyl-5-(phosphooxymethyl)pyrimidine (R03471, EC 2.7.1.49). Catalysed by hydroxymethylpyrimidine/phosphomethylpyrimidine kinase: thiD.
* Enzyme N6-(dihydrolipoyl)lysine <=> Enzyme N6-(lipoyl)lysine. Enzyme N6-(dihydrolipoyl)lysine + NAD+ <=> Enzyme N6-(lipoyl)lysine + NADH + H+ (R07618, EC 1.8.1.4). Catalysed by dihydrolipoyl dehydrogenase: lpdA (LC20_04469), LC20_05121.
* Pyridoxal <=> Pyridoxal phosphate. ATP + Pyridoxal <=> ADP + Pyridoxal phosphate (R00174, EC 2.7.1.35). Catalysed by pyridoxine kinase: LC20_02890.
* L-Methionine => S-Adenosyl-L-methionine. Orthophosphate + Diphosphate + S-Adenosyl-L-methionine <=> ATP + L-Methionine + H2O (R00177, EC 2.5.1.6). Catalysed by S-adenosylmethionine synthetase: metK (LC20_01003).
* Cob(I)alamin => Cobamide coenzyme. ATP + Cob(I)alamin <=> Triphosphate + Cobamide coenzyme (R01492, EC 2.5.1.17). Catalysed by cob(I)alamin adenosyltransferase: cobO.
* Pyridoxine <=> Pyridoxine phosphate. ATP + Pyridoxine <=> ADP + Pyridoxine phosphate (R01909, EC 2.7.1.35). Catalysed by pyridoxine kinase: LC20_02890.
* L-Cysteine => [Enzyme]-S-sulfanylcysteine. [Enzyme]-cysteine + L-Cysteine <=> [Enzyme]-S-sulfanylcysteine + L-Alanine (R07460, EC 2.8.1.7). Catalysed by cysteine desulfurase: LC20_04110.
* Octanoic acid => [Lipoyl-carrier protein E2]-N6-octanoyl-L-lysine. ATP + Octanoic acid + Lipoyl-carrier protein E2 <=> [Lipoyl-carrier protein E2]-N6-octanoyl-L-lysine + AMP + Diphosphate (R12429, EC 6.3.1.20). Catalysed by lipoate---protein ligase: lplA (LC20_02953).
* 7,8-Dihydrobiopterin => Tetrahydrobiopterin. Tetrahydrobiopterin + NADP+ <=> 7,8-Dihydrobiopterin + NADPH + H+ (R11765, EC 1.5.1.3). Catalysed by dihydrofolate reductase: LC20_04552.
* THF-polyglutamate <=> THF-polyglutamate. ATP + THF-polyglutamate(n) + L-Glutamate <=> ADP + Orthophosphate + THF-polyglutamate(n+1) (R04241, EC 6.3.2.17). Catalysed by dihydrofolate synthase / folylpolyglutamate synthase: LC20_03728.

Modules complete in this genome:
* Riboflavin biosynthesis, plants and bacteria, GTP => riboflavin/FMN/FAD (M00125)
* Tetrahydrofolate biosynthesis, GTP => THF (M00126)
* Thiamine biosynthesis, prokaryotes, AIR (+ DXP/tyrosine) => TMP/TPP (M00127)
* Adenine ribonucleotide biosynthesis, IMP => ADP,ATP (M00049)
* De novo pyrimidine biosynthesis, glutamine (+ PRPP) => UMP (M00051)
* Pyrimidine ribonucleotide biosynthesis, UMP => UDP/UTP,CDP/CTP (M00052)
* C1-unit interconversion, prokaryotes (M00140)
* NAD biosynthesis, aspartate => quinolinate => NAD (M00115)
* Menaquinone biosynthesis, chorismate (+ polyprenyl-PP) => menaquinol (M00116)
* Ubiquinone biosynthesis, prokaryotes, chorismate (+ polyprenyl-PP) => ubiquinol (M00117)
* Glutathione biosynthesis, glutamate => glutathione (M00118)
* Pantothenate biosynthesis, valine/L-aspartate => pantothenate (M00119)
* Coenzyme A biosynthesis, pantothenate => CoA (M00120)
* Heme biosynthesis, plants and bacteria, glutamate => heme (M00121)
* Cobalamin biosynthesis, cobyrinate a,c-diamide => cobalamin (M00122)
* Biotin biosynthesis, pimeloyl-ACP/CoA => biotin (M00123)
* Siroheme biosynthesis, glutamyl-tRNA => siroheme (M00846)
* Lipoic acid biosynthesis, plants and bacteria, octanoyl-ACP => dihydrolipoyl-E2/H (M00881)
* Molybdenum cofactor biosynthesis, GTP => molybdenum cofactor (M00880)
